One subsystem of KBase model GCF_001465295.1, a genome-scale metabolic model of Pseudoalteromonas translucida KMM 520: 6 reactions and 4 genes.
The model file names no subsystems; reactions are grouped by the subsystem or pathway that their identifiers have in BiGG, VMH, KEGG or MetaCyc, so a group may be only a fragment of its pathway.

1. 5,10-methylenetetrahydrofolate:NADP+ oxidoreductase, EC 1.5.1.5
   NADP + 5-10-Methylenetetrahydrofolate <=> NADPH + 5-10-Methenyltetrahydrofolate  (cytosol)
   Genes: PTRA_RS11060

2. 5,10-Methenyltetrahydrofolate 5-hydrolase(decyclizing), EC 3.5.4.9
   H2O + 5-10-Methenyltetrahydrofolate <=> H+ + 10-Formyltetrahydrofolate  (cytosol)
   Genes: PTRA_RS11060

3. 5-Formyltetrahydrofolate cyclo-ligase (ADP-forming), EC 6.3.3.2
   ATP + 5-Formyltetrahydrofolate => ADP + Phosphate + 5-10-Methenyltetrahydrofolate  (cytosol)
   Genes: PTRA_RS03400

4. 5,6,7,8-Tetrahydrofolate:NADP+ oxidoreductase, EC 1.5.1.3
   NADP + Tetrahydrofolate <=> NADPH + H+ + Dihydrofolate  (cytosol)
   Genes: PTRA_RS00380 or PTRA_RS13860

5. Dihydrofolate:NADP+ oxidoreductase, EC 1.5.1.3
   NADP + Dihydrofolate <=> NADPH + H+ + Folate  (cytosol)
   Genes: PTRA_RS00380 or PTRA_RS13860

6. 5-methyltetrahydrofolate:NADP+ oxidoreductase, EC 1.5.1.20
   NADPH + H+ + 5-10-Methylenetetrahydrofolate => NADP + 5-Methyltetrahydrofolate  (cytosol)

Genes: PTRA_RS11060, PTRA_RS03400, PTRA_RS00380, PTRA_RS13860

Subsystem: One carbon pool by folate